Pathway: Sphingolipid metabolism - Commensalibacter melissae AMU001
KEGG pathway coq00600
Organism: Commensalibacter melissae AMU001 (Prokaryotes > Bacteria > Alphaproteobacteria > Commensalibacter)
Projected from a reference pathway through KEGG orthologs, so not all of it need apply to this organism.
Class: Metabolism > Lipid metabolism

[Reactions]
  Palmitoyl-CoA => 3-Dehydrosphinganine. Palmitoyl-CoA + L-Serine <=> 3-Dehydrosphinganine + CoA + CO2 (R01281, EC 2.3.1.50). Catalysed by serine palmitoyltransferase: D9V35_08020.
  3-Dehydrosphinganine => Oxidized ceramide. 3-Dehydrosphinganine + Acyl-CoA <=> Oxidized ceramide + CoA (R13552, EC 2.3.1.-). Catalysed by bacterial ceramide synthase: D9V35_04630.
